Glycolysis / Gluconeogenesis in Plasmodium falciparum 3D7
Subsystem of Plasmodium falciparum 3D7_GCF_000002765.6.faa (wupeng1998/PEAR), a genome-scale metabolic model of Plasmodium falciparum 3D7. It holds 16 reactions and 17 genes.
The model file names no subsystems; reactions are grouped by the subsystem or pathway that their identifiers have in BiGG, VMH, KEGG or MetaCyc, so a group may be only a fragment of its pathway.

1. Enolase (ENO), EC 4.2.1.11
   D-Glycerate 2-phosphate <=> H2O + Phosphoenolpyruvate  (cytosol)
   Genes: XP_001347440.1
   Rhea 10164, 10165; KEGG R00658; MetaNetX MNXR97932

2. Pyruvate kinase (PYK), EC 2.7.1.40
   ADP + H+ + Phosphoenolpyruvate => ATP + Pyruvate  (cytosol)
   Genes: XP_966251.1
   Rhea 18157, 18158; KEGG R00200; MetaNetX MNXR103371

3. L-lactate dehydrogenase (LDH_L), EC 1.1.1.27
   L-Lactate + NAD+ <=> H+ + NADH + Pyruvate  (cytosol)
   Genes: XP_001349989.1 or XP_001349992.1
   Rhea 23444, 23445; KEGG R00703; MetaNetX MNXR101040

4. Glucose-1-phosphatase (G1PP), EC 3.1.3.10
   D-Glucose 1-phosphate + H2O => D-Glucose + Phosphate  (cytosol)
   Genes: XP_001347609.1
   Rhea 19933, 19934; KEGG R00304; MetaNetX MNXR99844

5. Hexokinase (D-glucose:ATP) (HEX1), EC 2.7.1.1, 2.7.1.2
   ATP + D-Glucose => ADP + D-Glucose 6-phosphate + H+  (cytosol)
   Genes: XP_966222.1
   Rhea 17825, 17826; KEGG R00299; MetaNetX MNXR100612

6. Glucose-6-phosphate phosphatase (G6PP), EC 3.1.3.58, 3.1.3.9
   D-Glucose 6-phosphate + H2O => D-Glucose + Phosphate  (cytosol)
   Genes: XP_001349053.1
   Rhea 16689, 16690; KEGG R00303; MetaNetX MNXR99912

7. Glucose-6-phosphate isomerase (PGI), EC 5.3.1.9
   D-Glucose 6-phosphate <=> D-Fructose 6-phosphate  (cytosol)
   Genes: XP_001348515.1
   MetaNetX MNXR102535

8. Fructose 6-phosphate aldolase (F6PA), EC 4.1.2
   D-Fructose 6-phosphate <=> Dihydroxyacetone + Glyceraldehyde 3-phosphate  (cytosol)
   Rhea 28002, 28003; MetaNetX MNXR99075

9. Fructose-bisphosphate aldolase (FBA), EC 4.1.2.13
   D-Fructose 1,6-bisphosphate <=> Dihydroxyacetone phosphate + Glyceraldehyde 3-phosphate  (cytosol)
   Genes: XP_001348599.1
   Rhea 14729, 14730; KEGG R01068; MetaNetX MNXR99459

10. Triose-phosphate isomerase (TPI), EC 5.3.1.1
   Dihydroxyacetone phosphate <=> Glyceraldehyde 3-phosphate  (cytosol)
   Genes: XP_001348552.1 or XP_001351258.1
   Rhea 18585, 18586; KEGG R01015; MetaNetX MNXR104918

11. Glyceraldehyde-3-phosphate dehydrogenase (GAPD), EC 1.2.1.12, 1.2.1.59
   Glyceraldehyde 3-phosphate + NAD+ + Phosphate <=> 3-Phospho-D-glyceroyl phosphate + H+ + NADH  (cytosol)
   Genes: XP_001348772.1
   Rhea 10300, 10301; KEGG R01061; MetaNetX MNXR100040

12. Phosphoglycerate kinase (PGK), EC 2.7.2.3
   3-Phospho-D-glycerate + ATP <=> 3-Phospho-D-glyceroyl phosphate + ADP  (cytosol)
   Genes: XP_001352096.1
   Rhea 14801, 14802; KEGG R01512; MetaNetX MNXR102538

13. Glucose 6 phosphate isomerase (G6PI3), EC 5.3.1.9
   Beta D glucose 6 phosphate <=> D-Fructose 6-phosphate  (cytosol)
   Genes: XP_001348515.1
   KEGG R03321; MetaNetX MNXR99910

14. Phosphofructokinase (PFK), EC 2.7.1.11
   ATP + D-Fructose 6-phosphate => ADP + D-Fructose 1,6-bisphosphate + H+  (cytosol)
   Genes: XP_001347965.1 or XP_001352026.1
   Rhea 16109, 16110; MetaNetX MNXR102507

15. Fructose-bisphosphatase (FBP), EC 3.1.3.11
   D-Fructose 1,6-bisphosphate + H2O => D-Fructose 6-phosphate + Phosphate  (cytosol)
   Genes: XP_001347609.1 or XP_001351443.1
   Rhea 11064, 11065; MetaNetX MNXR99465

16. Phosphoglycerate mutase (PGM), EC 5.4.2.1, 5.4.2.11, 5.4.2.12
   D-Glycerate 2-phosphate <=> 3-Phospho-D-glycerate  (cytosol)
   Genes: XP_001347879.1 or XP_001351443.1
   Rhea 15901, 15902; KEGG R01518; MetaNetX MNXR102547

Genes: XP_001347440.1, XP_001348599.1, XP_001347609.1, XP_001351443.1, XP_001348515.1, XP_001349053.1, XP_001348772.1, XP_966222.1, XP_001349989.1, XP_001349992.1, XP_001347965.1, XP_001352026.1, XP_001352096.1, XP_001347879.1, XP_966251.1, XP_001348552.1, XP_001351258.1